Cardiolipin Biosynthesis CL(8:0/15:0/19:0/i-22:0) (SMP0310895)

Organism: Mus musculus
Category: Metabolite Pathway / Metabolic

Summary
Cardiolipin (CL) is an important component of the inner mitochondrial membrane where it constitutes about 20% of the total lipid composition. It is essential for the optimal function of numerous enzymes that are involved in mitochondrial energy metabolism (Wikipedia). Cardiolipin biosynthesis occurs mainly in the mitochondria, but there also exists an alternative synthesis route for CDP-diacylglycerol that takes place in the endoplasmic reticulum. This second route may supplement this pathway. All membrane-localized enzymes are coloured dark green in the image. First, dihydroxyacetone phosphate (or glycerone phosphate) from glycolysis is used by the cytosolic enzyme glycerol-3-phosphate dehydrogenase [NAD(+)] to synthesize sn-glycerol 3-phosphate. Second, the mitochondrial outer membrane enzyme glycerol-3-phosphate acyltransferase esterifies an acyl-group to the sn-1 position of sn-glycerol 3-phosphate to form 1-acyl-sn-glycerol 3-phosphate (lysophosphatidic acid or LPA). Third, the enzyme 1-acyl-sn-glycerol-3-phosphate acyltransferase converts LPA into phosphatidic acid (PA or 1,2-diacyl-sn-glycerol 3-phosphate) by esterifying an acyl-group to the sn-2 position of the glycerol backbone. PA is then transferred to the inner mitochondrial membrane to continue cardiolipin synthesis. Fourth, magnesium-dependent phosphatidate cytidylyltransferase catalyzes the conversion of PA into CDP-diacylglycerol. Fifth, CDP-diacylglycerol--glycerol-3-phosphate 3-phosphatidyltransferase synthesizes phosphatidylglycerophosphate (PGP). Sixth, phosphatidylglycerophosphatase and protein-tyrosine phosphatase dephosphorylates PGP to form phosphatidylglycerol (PG). Last, cardiolipin synthase catalyzes the synthesis of cardiolipin by transferring a phosphatidyl group from a second CDP-diacylglycerol to PG. It requires a divalent metal cation cofactor.

Reactions among these elements
1. Dihydroxyacetone phosphate + NADH => Glycerol 3-phosphate + NAD; catalyst: Glycerol-3-phosphate dehydrogenase [NAD(+)], cytoplasmic (Gpd1)
2. Octanoyl-CoA + Glycerol 3-phosphate => Coenzyme A + LysoPA(8:0/0:0); catalyst: Glycerol-3-phosphate acyltransferase (Gpam)
3. LysoPA(8:0/0:0) + Pentadecanoyl-CoA => Coenzyme A + PA(8:0/15:0); catalyst: 1-Acyl-sn-glycerol-3-phosphate acyltransferase epsilon

Proteins
Glycerol-3-phosphate dehydrogenase [NAD(+)], cytoplasmic (Gpd1, P13707); Glycerol-3-phosphate dehydrogenase [NAD(+)], cytoplasmic (Gpd1, Q5DTS5); 1-Acyl-sn-glycerol-3-phosphate acyltransferase epsilon (Agpat5, Q9D1E8); 1-acyl-sn-glycerol-3-phosphate acyltransferase epsilon (Agpat5, Q8CGN6); Phosphatidate cytidylyltransferase 2 (Cds2, Q99L43); Phosphatidate cytidylyltransferase 2 (Cds2, Q6NSU1); CDP-diacylglycerol--glycerol-3-phosphate 3-phosphatidyltransferase, mitochondrial (Pgs1, Q8BHF7); CDP-diacylglycerol--glycerol-3-phosphate 3-phosphatidyltransferase, mitochondrial (Pgs1, Q8R4R7); Phosphatidylglycerophosphatase and protein-tyrosine phosphatase 1 (Ptpmt1, Q66GT5); Phosphatidylglycerophosphatase and protein-tyrosine phosphatase 1 (Ptpmt1, Q9D622); Glycerol-3-phosphate acyltransferase; Cardiolipin synthase

Genes in the diagram
Gpam, Crls1

Metabolites
Coenzyme A; Cytidine monophosphate; Cytidine triphosphate; Dihydroxyacetone phosphate; Glycerol 3-phosphate; Hydrogen Ion; LysoPA(8:0/0:0); NAD; NADH; Octanoyl-CoA; PA(8:0/15:0); Pentadecanoyl-CoA; PG(16:0/16:0); Phosphate; Pyrophosphate; Water

References
PMID 3027100, PMID 3755721, PMID 3015943, PMID 1721057, PMID 16682971, PMID 16141072